Generated from BioCyc Pathway/Genome Database (bernardnguyen/RetSynth): genome-scale metabolic model of an organism or community that the file does not name (continued)
- PWY-5410, PWY-735, PWY-5433: 1, 2
- PWY-6638, PWY-6641, PWY-6642, PWY-6643: 1, 2
- RIBITOLUTIL-PWY, PWY-5257: 1, 4
- PWY-3602, PWY-3621, PWY-7472: 1, 1
- o-diquinones biosynthesis: 1, 3
- phospholipid remodeling (phosphatidate, yeast): 1, 0
- PWY-3661, CRNFORCAT-PWY, PWY-4722: 1, 5
- quercetin triglucoside biosynthesis: 1, 3
- P162-PWY, PWY-5535, PWY-5483, PWY-7402, PWY-7401, PWY-5096: 1, 2
- beta-cubebene biosynthesis: 1, 2
- PWY-181, PWY-1622: 1, 3
- PWY-5283, PWY-5298, PWY-5327: 1, 3
- PWY-7169, PWY-5001, PWY-13: 1, 1
- ILEUSYN-PWY, BRANCHED-CHAIN-AA-SYN-PWY, THREOCAT-PWY, PWY-3001, PWY-5103: 1, 4
- GALACTUROCAT-PWY, PWY-6516, GALACT-GLUCUROCAT-PWY, PWY-7248: 1, 2
- PWY-6328, PWY-5280, PWY-5327: 1, 2
- mycothiol oxidation: 1, 0
- PWY-7592, PWY-7725: 1, 1
- PWY-5818, PWY-7752: 1, 2
- PWY-5277, PWY-5306, PWY-5308: 1, 1
- PWY-6074, ERGOSTEROL-SYN-PWY: 1, 2
- PWY-5831, PWY-5823: 1, 1
- salidroside biosynthesis: 1, 2
- PWY-7819, PWY-7815, PWY-7816, TEICHOICACID-PWY, PWY-7530, PWY-7290, ECASYN-PWY: 1, 5
- PWY-5488, PWY-6200: 1, 2
- METHIONINE-DEG1-PWY, PWY-5328, PWY-6292, PWY-5041: 1, 1
- PWY-3461, PWY-6120, PWY-3462, PWY-3481: 1, 0
- PWY-7109, PWY-7110, PWY-7108, PWY-6975, PWY-6977: 1, 2
- PWY-7331, PWY-7330, PWY-7332: 1, 2
- PWY-7117, PWY-7115, PWY-7383, PWY-7389, ALACAT2-PWY, PROPFERM-PWY, ALANINE-DEG3-PWY, ALANINE-SYN2-PWY, PWY-5096, PWY-6146, PWY0-1061: 1, 10
- icosapentaenoate biosynthesis II (6-desaturase, mammals): 1, 2
- PWY-5675, PWY490-3, PWY-6964, GLNSYN-PWY, PWY-5505, AMMASSIM-PWY, PWY-6963, PWY-3282, PWY-6549, PWY-381: 1, 14
- L-galactonate degradation: 1, 2
- PWY-3881, PWY-6531: 1, 6
- PWY-6297, PWY-6235: 1, 1
- PWY-5659, COLANSYN-PWY, PWY-7323, PWY-882: 1, 5
- nonaprenyl diphosphate biosynthesis II: 1, 2
- PWY-6391, PWY-6396: 1, 2
- PWY-7117, PWY-7115, PWY-241, PWY-6549: 1, 1
- PWY-6687, PWY-6685: 1, 2
- adenosine 5'-phosphoramidate biosynthesis: 1, 0
- TCA cycle IV (2-oxoglutarate decarboxylase): 1, 2
- PWY-6562, PWY-6565, PWY-761, PWY-6409, P101-PWY: 1, 5
- trehalose degradation VI (periplasmic): 1, 1
- PWY-6728, PWY-7384, PWY-7389, PWY-5789, PROPIONMET-PWY, PWY-5130, PWY-5328, PWY-5743, PWY-7024, P108-PWY, PWY-5088: 1, 5
- phosphatidylcholine biosynthesis V: 1, 3
- PWY-5805, PWY-5845, PWY-5862, PWY-5864: 1, 1
- PWY-7294, PWY-5257, PWY-7178: 1, 3
- 3-methylthiopropanoate biosynthesis: 1, 2
- creatine biosynthesis: 1, 2
- astaxanthin dirhamnoside biosynthesis: 1, 1
- PWY-6443, PWY-481, PWY-6458, PWY-7169, P281-PWY: 1, 3
- calystegine biosynthesis: 1, 2
- PWY-5690, PWY-5464, TCA, TCA-GLYOX-BYPASS, GLYCOLYSIS-TCA-GLYOX-BYPASS, PWY-7254: 1, 7
- punicate biosynthesis: 1, 2
- PWY-7102, PWY-6888, PWY-6836: 1, 7
- beta-caryophyllene biosynthesis: 1, 2
- PWY-7765, PWY-7717, TRPCAT-PWY, PWY-6505, PWY-6954, PWY-2504, PWY-5651, PWY-3502, NADSYN-PWY, PWY-6309, PWY-5655, TRYPTOPHAN-DEGRADATION-1: 1, 4
- fluorene degradation II: 1, 4
- PWY-5022, PWY-5789, PWY-5677: 1, 2
- phosphatidylinositol biosynthesis I (bacteria): 1, 1
- PWY-3101, PWY-5391, PWY-6266: 1, 0
- PWY-1581, PWY-5864: 1, 0
- PWY-7463, PWY-7476: 1, 2
- PWY-6431, 4-HYDROXYMANDELATE-DEGRADATION-PWY, PWY-2504, PWY-6954: 1, 0
- sulfoacetaldehyde degradation III: 1, 2
- PWY-6762, PWY-6621: 1, 2
- PWY-6219, PWY-1782, PWY-5784: 1, 6
- juniperonate biosynthesis: 1, 2
- catecholamine biosynthesis: 1, 1
- PWY-5945, CAROTENOID-PWY, PWY-5174: 1, 4
- senecionine N-oxide biosynthesis: 1, 3
- PWY-4361, PWY-7528, PWY-7270, PWY-7527, PWY-7174: 1, 3
- PWY-1962, PWY-5811, PWY-2021, PWY-1961: 1, 0
- thiocyanate degradation I: 1, 0
- homocarnosine biosynthesis: 1, 2
- Entner-Doudoroff pathway III (semi-phosphorylative): 1, 1
- ophiobolin F biosynthesis: 1, 1
- PWY-7046, PWY-6435: 1, 1
- PWY-6650, PWY-6575, PWY-6577: 1, 5
- PWY-7398, PWY-1121, PWY-6673: 1, 5
- acetone degradation II (to acetoacetate): 1, 3
- dTDP-alpha-D-mycaminose biosynthesis: 1, 1
- PWY-7039, LIPASYN-PWY, PWY-6367, PWY-6371, PWY-6351: 1, 6
- alpha-diglucosyldiacylglycerol biosynthesis: 1, 1
- fenchol biosynthesis I: 1, 0
- ARABCAT-PWY, PWY-6961, PWY0-301, LYXMET-PWY, PWY-5257: 1, 3
- PWY-561, GLUCONEO-PWY, PWY-7117: 1, 3
- PWY-5912, SAM-PWY, PWY0-781, PWY-6151, PWY-7528, PWY-7270, PWY-7527, MET-SAM-PWY, PWY-I9, ETHYL-PWY, METHIONINE-DEG1-PWY, PWY-5328, PWY-6292, PWY-5041: 1, 9
- PWY-5742, ARGDEG-IV-PWY: 1, 2
- vancomycin resistance II: 1, 5
- PWY-5741, PWY-7216, PWY-7218, PWY1-3, PWY-5676: 1, 3
- P482-PWY, PWY-4601: 1, 6
- PWY-5321, PWY-7173, PWY-7172, PWY-7137, PWY-7129, PWY-5390, PWY-6266: 1, 6
- METH-ACETATE-PWY, PWY-6830, P124-PWY, PWY-5497, P164-PWY, P3-PWY, FERMENTATION-PWY, P163-PWY, PWY-5327, PWY0-1312, P461-PWY, P441-PWY, PWY-6604, PWY-5100, PROPFERM-PWY, PWY-6590, PWY-5676, P142-PWY, PWY-5600, PWY-5485, ACETATEUTIL-PWY, PWY4LZ-257, P161-PWY, PWY-5482, P41-PWY: 1, 8
- linoleate biosynthesis II (animals): 1, 0
- PWY-5079, ANAPHENOXI-PWY, BENZCOA-PWY: 1, 5
- PWY-6317, PWY66-422, PWY-3821, PWY-6527: 1, 4
- L-asparagine degradation III (mammalian): 1, 1
- ARGSPECAT-PWY, POLYAMINSYN3-PWY: 1, 3
- baicalein degradation (hydrogen peroxide detoxification): 1, 3
- PWY-5739, PWY-7573, PWY-7575, PWY-5740, GDPRHAMSYN-PWY, PWY-5738, PWY-66, COLANSYN-PWY, PWY-7323: 1, 7
- PWY-5320, PWY-6266, PWY-7143: 1, 1
- PWY-7773, PWY-7772: 1, 2
- PWY-6961, PWY0-301, LYXMET-PWY, PWY-5257: 1, 1
- chlorate reduction: 1, 3
- PWY-3801, PWY-7345: 1, 7
- PWY-40, POLYAMSYN-PWY, ARG+POLYAMINE-SYN, PWY-6305, PWY0-823, ARGDEG-PWY, ORNARGDEG-PWY: 1, 3
- PWY-5747, PWY-5104, PWY0-42, PWY-3941, PWY-4221: 1, 4
- carbon disulfide oxidation II (aerobic): 1, 0
- PWY-7383, PWY-7389, ALANINE-VALINESYN-PWY, PWY0-1061, ALADEG-PWY: 1, 3
- icosapentaenoate biosynthesis IV (bacteria): 1, 10
- PWY-6728, PWY-6969, P105-PWY, PWY-7295, PWY-7294, PWY-5257, PWY-7118, GLYOXYLATE-BYPASS, PWY-561, TCA-GLYOX-BYPASS, GLYCOLYSIS-TCA-GLYOX-BYPASS, GLYOXDEG-PWY, GLYCOL-GLYOXDEG-PWY: 1, 8
- PWY-6362, PWY-6371, PWY-6364, PWY-6358: 1, 10
- PWY-6367, PWY-6371, PWY-6351: 1, 1
- PWY-7401, PWY-5177, PWY-5184, TRYPTOPHAN-DEGRADATION-1, PWY-7402: 1, 1
- PWY-5320, PWY-5348, PWY-6266: 1, 3
- PWY-7195, PWY-7194: 1, 4
- alpha-tocopherol degradation: 1, 1
- lychnose and isolychnose biosynthesis: 1, 0
- PWY-5697, PWY-5694, ALLANTOINDEG-PWY, URDEGR-PWY, P165-PWY: 1, 2
- PWY-7356, PWY-6910, PWY-6897, PWY-7357, PWY-7282, PWY-6890, THISYN-PWY, THISYNARA-PWY, PWY-6895: 1, 5
- PWY-5523, PWY-5507, P381-PWY, PWY-5508: 1, 1
- PWY-7817, PWY-7343, SUCSYN-PWY, PWY-6415, COLANSYN-PWY, PWY-7328, PWY-3801, PWY-7345, PWY-7238, PWY-6527: 1, 14
- GDP-glucose biosynthesis: 1, 1
- THRDLCTCAT-PWY, PWY-7378, THREONINE-DEG2-PWY, THREOCAT-PWY: 1, 2
- nitrite-dependent anaerobic methane oxidation: 1, 0
- octopine degradation: 1, 2
- PWY-1121, PWY-7498, PWY-7186, PWY-2181: 1, 5
- oleate beta-oxidation: 1, 2
- PWY-7126, PWY-6853, PWY-7124: 1, 1
- PWY-7601, PWY-5353: 1, 3
- PWY-2, PWY-3, PUTDEG-PWY, ORNDEG-PWY, ARGDEG-PWY, ORNARGDEG-PWY: 1, 4
- PWY-7523, PWY-5742, ARGDEG-IV-PWY: 1, 1
- PWY-5677, PWY-7254, PWY-5536, PWY-5538, PWY-5537, PWY-7384, PWY-7389: 1, 4
- PWY-6793, PWY-6262, PWY-6263: 1, 0
- botrydial biosynthesis: 1, 1
- PWY-7367, PWY-6804, PWY4FS-2, PWY3O-450, PHOSLIPSYN2-PWY, PWY4FS-5, PWY-3561, PWY-4762: 1, 5
- indole-3-acetate biosynthesis III (bacteria): 1, 2
- PWY-6265, PWY-6275: 1, 5
- PWY-6640, PWY-6407, PWY-6408: 1, 3
- D-malate degradation: 1, 1
- PWY-7807, PWY-7805, PWY0-1533: 1, 2
- glycine betaine biosynthesis II (Gram-positive bacteria): 1, 1
- TYRSYN, PWY-6630, COMPLETE-ARO-PWY, ALL-CHORISMATE-PWY, PWY-5754, PWY3O-1109, PWY-7518, PWY-7514, PWY3O-4108, PWY-3581, PWY-5886, PWY-5864, PWY-5048, PWY-5071, TYRFUMCAT-PWY, PWY-5151: 1, 9
- M-CRESOL-DEGRADATION-PWY, PWY-6228: 1, 1
- xyloglucan degradation III (cellobiohydrolase): 1, 1
- L-selenocysteine biosynthesis I (bacteria): 1, 1
- PWY-7286, PWY-7283, PWY-7285, PWY-6829: 1, 4
- TRNA-CHARGING-PWY, PWY-5188, PWY-5918, P381-PWY, PWY-5507: 1, 3
- protein citrullination: 1, 6
- tRNA splicing II: 1, 6
- linezolid resistance: 1, 1
- ornithine lipid biosynthesis: 1, 2
- PWY-4381, PWY-6285, PWY-6113, PWY-5156, FASYN-INITIAL-PWY, PWY0-881: 1, 4
- glutathione degradation (DUG pathway-yeast): 1, 2
- palmitoleate biosynthesis II (plants and bacteria): 1, 3
- PWY490-3, PWY-381: 1, 1
- PWY-6405, GLYCOLYSIS, GLYCOLYSIS-TCA-GLYOX-BYPASS, GLYCOLYSIS-E-D, P122-PWY, ANAGLYCOLYSIS-PWY, ANAEROFRUCAT-PWY, PWY-1622, PWY-5484, HEXITOLDEGSUPER-PWY, P441-PWY, P461-PWY, PWY-7345, PWY66-399: 1, 6
- oxalate degradation I: 1, 3
- terminal olefins biosynthesis II: 1, 1
- oleate biosynthesis II (animals and fungi): 1, 3
- 2OXOBUTYRATECAT-PWY, PWY-5104: 1, 1
- lipoate biosynthesis and incorporation I: 1, 2
- polyhydroxydecanoate biosynthesis: 1, 0
- hydrogen production I: 1, 3
- PWY-7382, PWY-6987: 1, 2
- PWY-7764, PWY-7760, PWY-7758, PWY-7759, PWY-5526, PWY-5529: 1, 7
- methanogenesis from methanethiol: 1, 1
- phycoerythrobilin biosynthesis II: 1, 1
- PWY-7210, PWY-7198, PWY-7184, PWY-7211, PWY-6545, PWY0-166: 1, 12
- PWY-7226, PWY-841, PWY-7228, PWY-7222, PWY-6125, DENOVOPURINE2-PWY, PRPP-PWY: 1, 9
- VALDEG-PWY, PWY-5108, ILEUDEG-PWY, LEU-DEG2-PWY, PWY-5046: 1, 12
- PWY-5971, PWY-5156, PWY-6113, PWY-6285, PWY-7388: 1, 4
- PWY0-862, PWY-6284, PWY0-881, PWY-5971, PWY-5156, PWY-6113, PWY-6285, PWY-5994: 1, 6
- PWY-7046, PWY-6080, PHENOLDEG-PWY, BENZCOA-PWY: 1, 9
- PWY0-1319, PHOSLIPSYN2-PWY, PHOSLIPSYN-PWY, PWY4FS-7, PWY-5981: 1, 4
- nitrate reduction VI (assimilatory): 1, 2
- nitrate reduction I (denitrification): 1, 0
- sapienate biosynthesis: 1, 1
- PWY-7227, PWY-841, PWY-7229, PWY66-409, PWY-7220, PWY-6126, DENOVOPURINE2-PWY, PRPP-PWY: 1, 9
- phycoviolobilin biosynthesis: 1, 2
- PWY-7746, PWY-5971, PWY-5156, PWY-6113, PWY-6285, PWY-5994: 1, 1
- PWY-6144, PWY-6145: 1, 2
- SO4ASSIM-PWY, PWY-5345, SULFATE-CYS-PWY, PWY-821: 1, 2
- CODH-PWY, PWY-6146, PWY-2201: 1, 0
- lipoate salvage I: 1, 4
- P162-PWY, PWY-5022, PWY-5677, PWY-5676, P3-PWY, P163-PWY, PWY-5327, CENTFERM-PWY, GLUDEG-II-PWY, PWY-6590, PWY-6583, PWY-7003, PWY-6594, PWY-6604: 1, 4
- PWY-6780, PWY-6785, PWY-7731, GLUDEG-II-PWY, PWY4LZ-257, PWY-6759, PWY-6751: 1, 33
- PWY-6857, PWY-6861, PWY-6872, PWY-6875: 1, 1
- METH-ACETATE-PWY, PWY-6830: 1, 2
- lipoate biosynthesis and incorporation III (Bacillus): 1, 1
- PWY-5260, PWY-5259, PWY-5258: 1, 2
- malonate decarboxylase activation: 1, 1
- PWY-7664, PWY-5971, PWY-5156, PWY-6113, PWY-6285, PWY-5994: 1, 6
- PWY-5794, PWY-6060: 1, 2
- PWY-6142, PWY-5497, PWY-5392, P42-PWY, PWY-6146, P23-PWY, NPGLUCAT-PWY, PWY-6876, PWY-6863, PWY-6588, P142-PWY, PROPFERM-PWY, PWY-5100, CENTFERM-PWY, GLUDEG-II-PWY, PWY-6590, PWY-6583, PWY-7003, PWY-6587, PWY-6594, PWY-6604, PWY-5493, PWY-5600, PWY4LZ-257, PWY-5538, PWY-5483, PWY-5096: 1, 25
- glycine betaine biosynthesis III (plants): 1, 1
- PWY-7388, PWY-5966, PWY-5965, FASYN-INITIAL-PWY, PWY0-881: 1, 5
- PWY-5690, PWY-5464, TCA, TCA-GLYOX-BYPASS, GLYCOLYSIS-TCA-GLYOX-BYPASS, PWY-7254, PWY-5084: 1, 11
- PWY-5966, FASYN-INITIAL-PWY, PWY0-881: 1, 3
- PWY-7388, PWY-5994: 1, 3
- nitrogen fixation I (ferredoxin): 1, 9
- PWY-7743, PWY-7744: 1, 1
- PWY-7388, PWY-6799, PWY-4381, PWY-6285, PWY-6113, PWY-5156, FASYN-INITIAL-PWY, PWY0-881: 1, 7
- autoinducer AI-1 biosynthesis: 1, 5
- phycourobilin biosynthesis: 1, 1
- lipoate biosynthesis and incorporation II: 1, 2
- PWY-7746, PWY-5994: 1, 1
- PWY-7784, PWY-6142, PWY-6146: 1, 0
- PWY-6966, PWY-1701, PWY-1882: 1, 6
- PWY-6857, PWY-6875, PWY-6872, PWY-6861: 1, 2
- PWY-6969, PWY-5392, P42-PWY, PWY-6146, P23-PWY, REDCITCYC: 1, 13
- aerobic respiration III (alternative oxidase pathway): 1, 2
- methanogenesis from dimethylsulfide: 1, 1
- PWY-6027, PWY-5710: 1, 3
- PWY-6987, PWY0-501, PWY0-1275: 1, 3
- PWY-7041, PWY-6861: 1, 0
- methanogenesis from methylthiopropanoate: 1, 2
- PWY-7784, PWY-6142, METH-ACETATE-PWY, PWY-6830, CODH-PWY, PWY-6146: 1, 2
- PWY-6964, PWY-3282, PWY-6549, PWY-4341, PWY-5505: 1, 2
- nitrogen fixation II (flavodoxin): 1, 10
- PWY0-1319, PHOSLIPSYN2-PWY, PHOSLIPSYN-PWY, PWY4FS-7: 1, 3
- PWY-7784, PWY-6142, PWY-6780, PWY-5372, METH-ACETATE-PWY, PWY-6830, CODH-PWY, PWY-6146: 1, 5
- acyl-[acyl-carrier protein] thioesterase pathway: 1, 2
- PWY-5965, FASYN-INITIAL-PWY, PWY0-881: 1, 1
- bacillibactin biosynthesis: 1, 3
- PWY-7826, PWY-6431, PWY-5665: 1, 1
- B series fagopyritols biosynthesis: 1, 3
- PWY-7401, PWY-7402, PWY-301: 1, 2
- PWY-7819, PWY-7815, PWY-7816, TEICHOICACID-PWY, PWY-7335, PWY-7332, ECASYN-PWY: 1, 4
- PWY-5691, P165-PWY, URSIN-PWY: 1, 2
- trigonelline biosynthesis: 1, 0
- PWY-7788, PWY-7786: 1, 1
- PWY-7494, PWY1F-353, CHOLINE-BETAINE-ANA-PWY, P542-PWY, PWY-3722, BETSYN-PWY: 1, 8
- PWY-5161, PWY-6401: 1, 0
- furcatin degradation: 1, 1
- polyethylene terephthalate degradation: 1, 1
- PWY-7818, PWY-7684: 1, 2
- PWY-6269, COBALSYN-PWY: 1, 3
- plumbagin biosynthesis: 1, 1
- oxalate degradation V: 1, 1
- ceramide phosphoethanolamine biosynthesis: 1, 1
- P122-PWY, RUMP-PWY, OXIDATIVEPENT-PWY, PENTOSE-P-PWY, PWY-6901, GLYCOLYSIS-E-D: 1, 4
- PWY-2464, PWY-2229, PWY-5717, PWY-6427: 1, 2
- PWY-7294, PWY-6760, PWY-5257: 1, 0
- KDOSYN-PWY, LPSSYN-PWY, KDO-NAGLIPASYN-PWY, PWY-6467: 1, 3
- PWY-7212, PWY-7214: 1, 1
- PWY-5320, PWY-7168, PWY-7143, PWY-5348, PWY-6266: 1, 4
- carnosine biosynthesis: 1, 2
- PWY-6324, PWY-6831: 1, 2
- PWY-7384, PWY-7389, P108-PWY, PWY-5088, PWY0-43: 1, 2
- PWY-5915, PWY-7579, PWY-7580: 1, 0
- PWY-7467, PWY-7334, PWY-7333, PWY-7332, PWY-7028: 1, 3
- PWY3O-246, PWY-5951, P125-PWY: 1, 1
- PWY-7072, PWY-6105, PWY-5670, ERGOSTEROL-SYN-PWY, PWY-7156, PWY-2541, PWY66-4, PWY66-3, PWY66-341, PWY66-5, PWY-6767, PWY-5875: 1, 9
- PWY-7765, PWY-7717, PWY-5651, PWY-3502, NADSYN-PWY, PWY-6309, PWY-5655, TRYPTOPHAN-DEGRADATION-1: 1, 3
- PWY66-388, PWY66-387, PWY-6696: 1, 0
- PWY-5068, PWY-7764, PWY-5086: 1, 2
- PWY-6336, PWY-6954: 1, 1
- PWY-5451, PWY-7466, PWY-6876, PWY-6588, PWY-6594, PWY-6604, PWY66-367: 1, 2
- glyphosate degradation I: 1, 1
- PWY-5515, PWY-5257, PWY-5525: 1, 3
- D-galactonate degradation: 1, 2
- lactate biosynthesis (archaea): 1, 0
- PWY-7466, PWY-5453, METHGLYUT-PWY: 1, 2
- NAD biosynthesis III (from nicotinamide): 1, 2
- PWY-7595, PWY-7596: 1, 1
- 2-aminoethylphosphonate degradation I: 1, 1
- chlorotetracycline biosynthesis: 1, 1
- pyrimidine deoxyribonucleotides de novo biosynthesis IV: 1, 1
- PWY-5410, PWY-5409, PWY-5433: 1, 1
- PWY-6365, PWY-6371: 1, 1
- acetoin degradation: 1, 4
- gamma-resorcylate degradation II: 1, 1
- PWY-5324, PWY-5327: 1, 0
- PWY-6832, PHOSPHONOTASE-PWY: 1, 1
- PWY-5279, PWY-5304: 1, 2
- PWY-6728, PWY-7384, PWY-7389, PWY-5789, PROPIONMET-PWY, PWY-5130, PWY-5328, PWY-5743, PWY-7024: 1, 15
- PWY-5829, PWY-6678: 1, 0
- PWY-6333, P122-PWY, PWY-7118, PWY-6587, PWY-6594, PWY-6604, FERMENTATION-PWY, P161-PWY, PWY-5486, PWY-7345, PWY-5480, PWY4LZ-257, P461-PWY, P441-PWY, PWY66-21, ETOH-ACETYLCOA-ANA-PWY: 1, 18
- L-ascorbate degradation I (bacterial, anaerobic): 1, 1
- DETOX1-PWY-1, PWY-4081: 1, 4
- PWY0-1578, PWY0-1347, PWY0-1355: 1, 4
- PWY-7248, PWY-7241: 1, 1
- thiamine salvage I: 1, 1
- PWY-6510, PWY-7616: 1, 2
- PWY-5940, PWY-5833, PWY-5823: 1, 1
- PWY-6004, P541-PWY: 1, 3
- THRDLCTCAT-PWY, THREOCAT-PWY, PWY-7378: 1, 0
- DARABCAT-PWY, RIBITOLUTIL-PWY, PWY-5257: 1, 3
- PWY-5849, PWY-5850: 1, 2
- PWY-5844, PWY-5845: 1, 1
- THRDLCTCAT-PWY, THREOCAT-PWY: 1, 1
- PWY-7757, PWY-6080: 1, 2
- ethylene biosynthesis III (microbes): 1, 0
- PWY-6728, PWY-5087, GLUDEG-II-PWY, PWY-5088, PWY-5103: 1, 5
- TOLUENE-DEG-4-OH-PWY, PWY-5181, TOLUENE-DEG-3-OH-PWY, PWY-5182, PWY-5183: 1, 12
- PWY-7602, PWY-6958: 1, 2
- PWY-6935, PWY-6931, PWY-6395: 1, 1
- L-ascorbate biosynthesis VI (engineered pathway): 1, 0
- P181-PWY, PWY-4361, PWY-7528, PWY-7270, PWY-7527: 1, 4
- P203-PWY, PWY-5308: 1, 0
- PWY-7481, PWY-6887: 1, 2
- PWY-6607, PWY-6595, PWY-5044, P165-PWY: 1, 0
- PWY-7498, PWY-7495: 1, 1
- PWY-112, PWY-7251, PWY-6109: 1, 7
- PWY-6279, PWY-6581: 1, 2
- PWY-5647, PWY-5648: 1, 1
- PWY66-425, PWY-7667, PWY-7668: 1, 3
- PWY-7118, PWY-6873, PWY-6330, PWY3O-440, PWY-5768, PWY-5486, PWY-7345, PWY4LZ-257: 1, 10
- methylbutenol biosynthesis: 1, 1
- PWY-7574, PWY-6373, PWY-3941, PWY-4221: 1, 2
- L-tyrosine biosynthesis III: 1, 1
- PWY-3461, PWY-3481: 1, 3
- PWY-6650, PWY-6575: 1, 2
- A series fagopyritols biosynthesis: 1, 1
- ASPARAGINE-BIOSYNTHESIS, ASPARAGINESYN-PWY, ASPASN-PWY, PWY0-1325: 1, 5
- UMP biosynthesis II: 1, 3
- PWY-5514, UDPNAGSYN-PWY, OANTIGEN-PWY, PWY-6404, PWY-7332, PWY0-1261, UDPNACETYLGALSYN-PWY, PWY-6981: 1, 8
- PWY-702, HOMOSER-THRESYN-PWY, PWY0-781, P4-PWY, PWY-724, THRESYN-PWY, PWY-3001: 1, 3
- manganese oxidation II: 1, 8
- PWY-5704, URDEGR-PWY: 1, 8
- nitrate reduction II (assimilatory): 1, 4
- PWY-7286, PWY-7283, PWY-7285: 1, 2
- P122-PWY, ALACAT2-PWY, PROPFERM-PWY, PWY-6901, PWY4LZ-257, PWY-6454, FERMENTATION-PWY: 1, 5
- shikimate degradation II: 1, 2
- PWY-6196, PWY-6455: 1, 5
- PWY-3821, PWY-6527: 1, 5
- rhamnogalacturonan type I degradation II (bacteria): 1, 1
- PWY-6999, PWY-6538, PWY-6632: 1, 3
- PWY-7751, PWY-7733, PWY-7734, PWY-7694, PWY-7693, ENTBACSYN-PWY, ALL-CHORISMATE-PWY: 1, 9
- PWY-4984, PWY-5004, PWY-7790, PWY-7791, PWY-5686, PWY0-162, PRPP-PWY, PWY-7211, PWY-7400, PWY-5154, ARGSYNBSUB-PWY, ARGSYN-PWY, ARG+POLYAMINE-SYN: 1, 11
- ARG-GLU-PWY, ORN-AMINOPENTANOATE-CAT-PWY, ARGORNPROST-PWY: 1, 2
- trypanothione biosynthesis: 1, 1
- COA-PWY-1, PANTO-PWY, PANTOSYN-PWY, PWY-4221, PWY-3961, PWY-4242: 1, 8
- PWY-7723, ALKANEMONOX-PWY: 1, 5
- PWY-1881, PWY-1882, PWY-5497, P164-PWY, PWY-6696: 1, 4
- PWY-5946, CAROTENOID-PWY: 1, 3
- casbene biosynthesis: 1, 1
- PWY-6728, P162-PWY, PWY-5022, PWY-7126, ALACAT2-PWY, PROPFERM-PWY, GLUTAMATE-DEG1-PWY: 1, 9
- L-alanine degradation IV: 1, 4
- ulvan degradation: 1, 1
- PWY-3101, PWY-6266, PWY-6787: 1, 5
- METH-ACETATE-PWY, PWY-6830, P122-PWY, PWY-5497, P3-PWY, PWY-6637, PWY-6641, FERMENTATION-PWY, PWY-1281, PWY-1541, P163-PWY, PWY-5327, PWY0-1312, P461-PWY, P441-PWY, PWY-6604, PWY-5100, PROPFERM-PWY, PWY-6590, PWY-5676, P142-PWY, PWY-5600, PWY-5485, ACETATEUTIL-PWY, PWY4LZ-257, P161-PWY, PWY-5482, P41-PWY: 1, 12
- PWY-6713, PWY-5458, PWY-5197, PWY0-1317, FUC-RHAMCAT-PWY, PWY-5459, METHGLYUT-PWY: 1, 6
- PWY-5829, PWY-5290: 1, 5
- stachyose biosynthesis: 1, 2
- hydrogen oxidation I (aerobic): 1, 5
- mevalonate pathway II (archaea): 1, 1
- PWY-5806, PWY-5896, PWY-5872: 1, 2
- PWY-7770, PWY-6922, PWY-3341, CITRULBIO-PWY, PWY-5004, PROSYN-PWY, PROUT-PWY, PWY-6853, PWY-6344, ARGORNPROST-PWY, ARG-PRO-PWY, PWY-4981: 1, 0
- PWY-7003, GLUCONEO-PWY, GLYCOLYSIS, GLYCOLYSIS-TCA-GLYOX-BYPASS, GLYCOLYSIS-E-D, SUCSYN-PWY, P124-PWY, P122-PWY, ANAGLYCOLYSIS-PWY, ANAEROFRUCAT-PWY, PWY-5484, HEXITOLDEGSUPER-PWY, P441-PWY, P461-PWY, PWY-7345, PWY-6901, PWY66-399, P185-PWY, PWY-1042, PWY-5464: 1, 13
- oryzalide A biosynthesis: 1, 1
- PWY-1121, PWY-321, PWY-6733, PWY-5996: 1, 8
- PWY-6223, P281-PWY, PWY-7469, PWY-6640: 1, 4
- peramine biosynthesis: 1, 1
- PWY-7398, PWY-7397: 1, 1
- PWY-5466, PWY-6824: 1, 2
- PWY-2221, NPGLUCAT-PWY: 1, 2
- PWY-6806, PWY-5305: 1, 1
- PWY-6367, PWY-6371: 1, 2
- ethene biosynthesis IV (engineered): 1, 1
- PWY-7591, PWY-6581, PWY-5942, PWY-7393: 1, 4
- PWY-7498, PWY-6064, PWY-7161, PWY-6199, PWY-6266: 1, 7
- PWY-5326, PWY-5328: 1, 2
- PWY-6115, PWY-7155, PWY-7154, PWY-7156, PWY-2541, PWY-6109, PWY-6098: 1, 7
- PWY-6124, PWY-841: 1, 2
- λ-carrageenan degradation: 1, 1
- glycerol degradation V: 1, 3
- GLUGLNSYN-PWY, PWY-3282, PWY-6963, PWY-5505: 1, 1
- PWY-5652, PWY-6309, TRYPTOPHAN-DEGRADATION-1: 1, 0
- PWY-1264, PWY-1541: 1, 2
- cyanophycin metabolism: 1, 1
- PWY0-1471, CYANCAT-PWY: 1, 0
- PWY-6055, PWY-6054: 1, 0
- superpathway of adenosylcobalamin salvage from cobinamide I: 1, 2
- PWY66-425, PWY-5652, PWY-6309, TRYPTOPHAN-DEGRADATION-1, LYSINE-DEG1-PWY, PWY-5327: 1, 1
- PWY-5741, PWY-5676: 1, 5
- PWY-7385, PWY-6130, GOLPDLCAT-PWY: 1, 7
- P124-PWY, P122-PWY, PWY-5481, P41-PWY, PWY-7345, P461-PWY, ANAEROFRUCAT-PWY, PWY-5100, PWY-6901: 1, 8
- PWY66-161, PWY-7387, PWY66-162, PWY66-21: 1, 11
- PWY1F-FLAVSYN, PWY-6920, PWY-361, PWY-7398, PWY-5754, PWY3O-1109, PWY-7397, PWY-7046, PWY-6982, PWY-6435, PWY-6320, PWY-5135: 1, 10
- 6-gingerol biosynthesis: 1, 1
- PWY-5519, PWY-6760, PWY-5257: 1, 2
- DARABCATK12-PWY, PWY-5257, PWY0-1280, GLYCOL-GLYOXDEG-PWY: 1, 1
- PWY66-341, PWY66-5: 1, 1
- 3,8-divinyl-chlorophyllide a biosynthesis I (aerobic, light-dependent): 1, 3
- PWY-6339, METHYLGALLATE-DEGRADATION-PWY: 1, 5
- TOLUENE-DEG-CATECHOL-PWY, PWY-5178, PWY-5183: 1, 4
- PWY-7210, PWY-7197, PWY-7200, PWY-7198, PWY-7184, PWY-7211, PWY-6545, PWY0-166: 1, 5
- PWY-3221: 1, 1
- PWY-7769, PWY-6322, PWY-5757, PWY-7510, PWY-6839, PWY-6682: 1, 6
- PWY-7736, PWY-7720: 1, 3
- (5Z)-icosenoate biosynthesis: 1, 1
- PWY-7179, PWY0-1297: 1, 1
- PWY-6661, PWY-6660, PWY-6662, TRPSYN-PWY, PWY-6629, COMPLETE-ARO-PWY, ALL-CHORISMATE-PWY, PWY-5958: 1, 11
- L-tryptophan degradation VIII (to tryptophol): 1, 6
- PWY-5336, PWY-1164, PWY-743: 1, 1
- PWY-6620, PWY66-409, PWY-6579, PWY-6599: 1, 6
- chrysophanol biosynthesis: 1, 0
- L-arginine degradation VIII (arginine oxidase pathway): 1, 0
- PWY-6163, ALL-CHORISMATE-PWY, COMPLETE-ARO-PWY, PWY-6628, PWY-6630, PWY-6629, ARO-PWY, PWY-6165, PWY-6707, PWY-6416, QUINATEDEG-PWY, PWY-2504, PWY-6954: 1, 9
- PWY-7392, PWY-5660: 1, 2
- PWY-6415, PWY-4861, PWY-5114, PWY-7328: 1, 2
- NADPHOS-DEPHOS-PWY, NADPHOS-DEPHOS-PWY-1, PWY-7269, PWY-7268, PWY-7245, PWY-5083: 1, 7
- PWY-5808, PWY-5132, PWY-5134: 1, 2
- 3,4-dihydroxymandelonitrile beta-D-glucose biosynthesis: 1, 0
- PWY-7574, PWY-5789, PWY-5744, PWY-5743, PWY-7024, PWY-3941, PWY-4221: 1, 3
- PWY-7309, P344-PWY: 1, 0
- anandamide degradation: 1, 1
- glycine betaine degradation I: 1, 2
- PWY-5302, PWY-5304: 1, 1
- PWY0-1545, PHOSLIPSYN-PWY: 1, 1
- beta-alanine degradation I: 1, 1
- PWY-7401, P162-PWY, PWY-5789, PWY-5177, PWY-5184, TRYPTOPHAN-DEGRADATION-1, PWY-7402, PWY-6883, PWY-6886, PWY-6863, P3-PWY, CENTFERM-PWY, GLUDEG-II-PWY, PWY-6590, PWY-6583, PWY-7003, PWY-6594, PWY-6604: 1, 10
- PWY66-368, REDCITCYC: 1, 3
- PWY-7185, PWY-7177, PWY-7210, PWY-7198, PWY-7184, PWY-7211, PWY0-166, PWY-6545: 1, 5
- PWY-5754, PWY3O-1109, PWY-6435, PWY-6215: 1, 1
- PWY-7679, PWY-5139, PWY-5312: 1, 1
- PWY-7109, PWY-7110: 1, 1
- PWY-5695, PWY-6353, URSIN-PWY, PWY-6596, PWY-5044, P165-PWY: 1, 5
- PWY-7401, PWY-7779, PWY-7778, P162-PWY, PWY-5789, PWY-5177, PWY-5184, TRYPTOPHAN-DEGRADATION-1, PWY-7402, PWY-7216, PWY-7218, PWY-6883, PWY-6886, PWY-6863, CENTFERM-PWY, GLUDEG-II-PWY, PWY-6590, PWY-6583, PWY-7003, PWY-6594, PWY-6604: 1, 11
- PWY-6583, PWY-7003, PWY-6594, PWY-6604: 1, 9
- PWY-7401, PWY-7402: 1, 0
- ethylene biosynthesis I (plants): 1, 3
- PWY-7706, PWY-7694: 1, 1
- methylerythritol phosphate pathway II: 1, 1
- PWY-361, PWY-7398, PWY-1121, PWY-7498, PWY-6792, PWY-6039, PWY-5710: 1, 6
- PWY-5391, PWY-5152, PWY-3101, PWY-6266: 1, 1
- PWY-5437, THREOCAT-PWY: 1, 2
- PWY-6451, PWY-5423, PWY-5424: 1, 3
- formaldehyde assimilation III (dihydroxyacetone cycle): 1, 1
- PWY-5943, PWY-7393, CAROTENOID-PWY, PWY-7591: 1, 6
- TOLUENE-DEG-DIOL-PWY, PWY-6954, PWY-5179, PWY-5641, TOLUENE-DEG-2-OH-PWY, PWY-5180, PWY-5183: 1, 3
- PWY-7677, PWY-7415: 1, 6
- octopamine biosynthesis: 1, 2
- PWY-7514, PWY-5151: 1, 0
- PWY-6550, FLUORENE-DEG-9-ONE-PWY: 1, 0
- PWY-7435, PWY-7433: 1, 1
- dehydroscoulerine biosynthesis: 1, 1
- PWY-5939, P125-PWY: 1, 3
- PWY0-1315, FUC-RHAMCAT-PWY: 1, 2
- PWY-6836, PWY-6243: 1, 4
- PWY-5286, PWY-5310: 1, 2
- CENTBENZCOA-PWY, PWY-5184, BENZCOA-PWY, PWY-7402, P321-PWY: 1, 9
- PWY-6511, PWY-5024: 1, 1
- hyperforin and adhyperforin biosynthesis: 1, 0
- PWY-6122, PRPP-PWY, DENOVOPURINE2-PWY, PWY-6277: 1, 2
- PWY-7742, PWY-7745, PWY-6148, PWY-5870, PWY-5755, ALL-CHORISMATE-PWY, UBISYN-PWY, PWY3O-1109: 1, 5
- PWY-6433, PWY-7618, PWY-5995, PWY-5368: 1, 1
- piperine biosynthesis: 1, 0
- PWY-6978, PWY-5856, PWY-5871: 1, 5
- adenosylcobalamin salvage from cobalamin: 1, 2
- PWY-6608, PWY-6353, PWY-6607, PWY-6606, PWY-6595, PWY-5044, P165-PWY: 1, 5
- PWY0-1296, SALVADEHYPOX-PWY, PWY-6353, PWY-6609, PWY-6611: 1, 2
- PWY-6906, PWY-6855, PWY-5514, GLUAMCAT-PWY, GLCMANNANAUT-PWY, P441-PWY, PWY-6517: 1, 4
- VTC2 cycle: 1, 1
- PWY-1269, KDO-NAGLIPASYN-PWY, LPSSYN-PWY: 1, 2
- MENAQUINONESYN-PWY, PWY-5838, ALL-CHORISMATE-PWY, PWY-6263: 1, 2
- PWY-701, PWY-7793: 1, 3
- SULFUROX-PWY, FESULFOX-PWY, PWY-5294: 1, 0
- PWY-5532, PWY0-1296, PWY-6620, PWY66-409, PWY-6579, PWY-6608, PWY-6353: 1, 5
- PWY-6365, PWY-6371, PWY-4661: 1, 2
- HISTSYN-PWY, CITRULBIO-PWY, PWY-5004, PWY-7185, PWY-7176, PWY-7208, PWY-7196, PWY-7177, PWY-7221, PWY66-409, PWY-841, PWY-7228, PWY-6125, DENOVOPURINE2-PWY, PWY-6466, PWY-7790, PWY-7791, PWY-5686, PWY0-162, PRPP-PWY, PWY-7211, PWY-7400, PWY-5154, ARGSYNBSUB-PWY, ARGSYN-PWY, ARG+POLYAMINE-SYN, ASPARAGINE-BIOSYNTHESIS, PWY0-1325, PWY-6964, PWY-3282, PWY-6549, PWY-4341, GLUTAMINEFUM-PWY, GLUTSYN-PWY, AMMASSIM-PWY, PWY-5505, GLUTAMINDEG-PWY: 1, 44
- PWY-6654, PANTO-PWY, PANTOSYN-PWY, PWY-4221: 1, 3
- PWY-6679, PWY-7485, PWY-7483: 1, 9
- methyl parathion degradation: 1, 1
- PWY-5913, PWY-5675, PWY490-3, GLUTAMINEFUM-PWY, GLUTSYN-PWY, AMMASSIM-PWY, GLUTSYNIII-PWY, PWY-5505: 1, 16
- 2-methylcitrate cycle I: 1, 2
- PWY-6623, PWY-6224: 1, 2
- PWY-3041, PWY-5423, PWY-5424: 1, 8
- PWY-7104, PWY-7438, PWY-7110, PWY-7440: 1, 2
- PWY-4261, PWY0-381: 1, 4
- PWY4FS-2, PWY4FS-3, PWY4FS-4, PHOSLIPSYN2-PWY, PWY4FS-5, PWY-3385, PWY-4762: 1, 2
- PWY-7757, PWY-7700, PWY-5183, PWY-5181, PWY-6215, 4-HYDROXYMANDELATE-DEGRADATION-PWY, PWY-2504, PWY-6954: 1, 3
- GLYCOLATEMET-PWY, PWY-6649, GLYOXDEG-PWY, GLYCOL-GLYOXDEG-PWY: 1, 4
- PWY-6758, PWY-6751, PWY-5382: 1, 14
- PWY-6765, PWY-6512: 1, 8
- PWY-5113, PWY-5114: 1, 1
- 6-hydroxymethyl-dihydropterin diphosphate biosynthesis III (Chlamydia): 1, 1
- PWY-7383, PWY-7389, PWY66-399: 1, 4
- PWY-7698, PWY-5101: 1, 4
- PWY-6883, PWY-6886, PWY-6863: 1, 1
- mannosylglucosylglycerate biosynthesis II: 1, 1
- PWY-1121, PWY1F-467, PWY-7186: 1, 1
- nitrate reduction X (dissimilatory, periplasmic): 1, 5
- PWY-6562, PWY-6565, PWY-761: 1, 3
- 2-aminophenol degradation: 1, 6
- PWY0-1433, PWY-7442, PWY-6147, PWY-6612, ALL-CHORISMATE-PWY, FOLSYN-PWY, PWY-6983, PWY-6703, PWY-5664, PWY-5663: 1, 6
- PWY4FS-2, PHOSLIPSYN2-PWY, PWY4FS-5, PWY-3385, PWY-4762: 1, 2
- PWY-6457, PWY-7169, PWY-6443, PWY-6432, PWY-6446: 1, 3
- PWY-6142, PWY-6146, PWY-7003, PWY66-373, GLUCONEO-PWY, GLYCOLYSIS, GLYCOLYSIS-TCA-GLYOX-BYPASS, GLYCOLYSIS-E-D, P341-PWY, ANAGLYCOLYSIS-PWY, ANAEROFRUCAT-PWY, PWY-5484, HEXITOLDEGSUPER-PWY, P441-PWY, P461-PWY, PWY-7345, PWY66-399, CALVIN-PWY, PHOTOALL-PWY, PWY-6886, PWY-7218, PWY-7124, P185-PWY, PWY-1042, PWY-5464: 1, 11
- PWY-5940, PWY-7241, P562-PWY, PWY-7237: 1, 3
- yersiniabactin biosynthesis: 1, 4
- GLUCONEO-PWY, PWY-7686, PWY-3641, PWY-7115, PWY-7384, PWY-7389, PWY-7118: 1, 4
- N-acetyl-D-galactosamine degradation: 1, 1
- carbon disulfide oxidation I (anaerobic): 1, 1
- PWY-5893, PWY-5899: 1, 0
- erythro-tetrahydrobiopterin biosynthesis I: 1, 1
- PWY-6269, PWY-5509, PWY-5507, P381-PWY, PWY-5508: 1, 3
- galena oxidation: 1, 0
- PWY-7710, LYSINE-AMINOAD-PWY, P241-PWY, PWY-3081: 1, 6
- L-lysine degradation II (L-pipecolate pathway): 1, 0
- GLUTDEG-PWY, ASPASN-PWY: 1, 1
- PWY1F-FLAVSYN, PWY-6787: 1, 3
- PWY-7193, PWY-7196: 1, 5
- vernolate biosynthesis II: 1, 2
- PWY-7559, PWY-4041: 1, 7
- PWY-5739, PWY-7323: 1, 1
- PWY-7206, PWY-7184, PWY-7211, PWY-6545, PWY-7187, PWY0-166: 1, 6
- PWY-7459, PWY-2722, PWY-2721, MALTOSECAT-PWY: 1, 3
- PWY-1121, PWY-321, PWY-6733, PWY-5994: 1, 9
- PWY-6733, PWY3O-355, PWY-5972: 1, 8
- PWY-7807, PWY-7805, PWY0-661, PRPP-PWY: 1, 2
- formaldehyde oxidation I: 1, 2
- PWY-7294, PWY-7178, PWY-6760, PWY-5257: 1, 4
- PWY-7356, PWY-6910, PWY-6897, PWY-7357: 1, 6
- PWY-5108, ILEUSYN-PWY, BRANCHED-CHAIN-AA-SYN-PWY, THREOCAT-PWY, PWY-3001, ILEUDEG-PWY, PWY-5101, PWY-5104, PWY-5103, PWY-5078: 1, 5
- PROUT-PWY, PWY-6853, ARGASEDEG-PWY: 1, 5
- UMP biosynthesis III: 1, 4
- salicylate degradation III: 1, 1
- PWY0-41, CITRULLINE-DEG-PWY, ARGDEGRAD-PWY, ARGORNPROST-PWY: 1, 3
- PWY-7716, PWY-1341, BENZCOA-PWY, PWY0-321, PWY-6071, PWY-6318: 1, 2
- PWY-6443, PWY-6763: 1, 0
- propanoyl-CoA degradation II: 1, 0
- acridone alkaloid biosynthesis: 1, 0
- glycolate degradation II: 1, 0
- CODH-PWY, PWY-6146, PWY-5372: 1, 2
- PWY-695, PWY-6809: 1, 2
- PWY0-981, PWY-1541: 1, 1
- ENTNER-DOUDOROFF-PWY, GLYCOLYSIS-E-D: 1, 1
- CRNFORCAT-PWY, PWY-4722: 1, 2
- methanol oxidation to carbon dioxide: 1, 2
- P122-PWY, PWY-7085, PWY-7180, PWY0-1298, PWY0-1297, PWY-5162, PWY-5430, PWY-5178, PWY-5273, PWY0-1277, PWY-2504, PWY-6954, PWY-6505, PWY-5415, PWY-5420, PWY-5655, PWY-5266, PWY-5182, PWY-5180, PWY-5179, PWY-6956, PWY-6957, PWY-5183, PWY-6587, PWY-6594, PWY-6604, FERMENTATION-PWY, P161-PWY, PWY-5480, PWY4LZ-257, P461-PWY, P441-PWY, PWY-5436, THREOCAT-PWY, PHOSPHONOTASE-PWY, ETOH-ACETYLCOA-ANA-PWY: 1, 7
- isethionate degradation: 1, 0
- PWY-5751, PWY-6318: 1, 4
- PWY-6497, GALACTARDEG-PWY, PWY-6516, GLUCARGALACTSUPER-PWY: 1, 1
- vanillin and vanillate degradation II: 1, 2
- mimosine biosynthesis: 1, 0
- PWY-6317, PWY66-422, PWY-6527: 1, 2
- PWY-6478, PWY0-1241: 1, 2
- PWY-5817, PWY-5898: 1, 0
- gallate degradation II: 1, 2
- PWY-5912, PWY-5957: 1, 5
- GLYCOLATEMET-PWY, GLYCOL-GLYOXDEG-PWY, PWY-1622, NPGLUCAT-PWY, PWY0-1300, GLUCARDEG-PWY, GALACTARDEG-PWY, PWY-6516, GLUCARGALACTSUPER-PWY: 1, 4
- atromentin biosynthesis: 1, 2
- PWY-1781, PWY-3941, PWY-4221: 1, 0
- 3-HYDROXYPHENYLACETATE-DEGRADATION-PWY, P181-PWY, PWY-6537, 4AMINOBUTMETAB-PWY, ARGDEG-PWY, ORNARGDEG-PWY, P105-PWY, PWY-6993: 1, 8
- PWY-6825, PWY4FS-4, PWY4FS-3, PHOSLIPSYN2-PWY, PWY4FS-5: 1, 3
- PWY-7275, PWY-5079: 1, 2
- L-arginine degradation IX (arginine:pyruvate transaminase pathway): 1, 1
- L-tyrosine degradation III: 1, 2
- PWY-7680, PWY-5411, PWY-5422, PWY-5421, PWY-5414, PWY-5413, PWY-5412, PWY-5416: 1, 7
- PWY-5331, CYSTEINE-DEG-PWY, PWY-5328: 1, 2
- pentaketide chromone biosynthesis: 1, 1
- PWY-5060, PWY-6787, PWY-2083, PWY-3097: 1, 3
- chitin degradation III (Serratia): 1, 0
- manganese oxidation I: 1, 6
- 2-nitrophenol degradation: 1, 0
- PWY-6233, PWY-6234: 1, 0
- PWY-7410, PWY-3041, PWY-5423, PWY-5424: 1, 12
- PWY-6455, PWY-6454: 1, 3
- PWY-6978, PWY-5856: 1, 1
- L-cysteine degradation III: 1, 3
- PWY-7693, GLYCGREAT-PWY: 1, 3
- PWY-6392, PWY-6396: 1, 1
- PWY-6055, PWY-6054, PWY-5441: 1, 2
- phenylethylamine degradation II: 1, 6
- sakuranetin biosynthesis: 1, 1
- PWY-5654, PWY-5655, PWY-6505, PWY-5652, PWY-6309, TRYPTOPHAN-DEGRADATION-1, PWY-5647: 1, 3
- trans-3-hydroxy-L-proline degradation: 1, 1
- P124-PWY, P185-PWY, PWY-5723, NONOXIPENT-PWY, PENTOSE-P-PWY, PWY-6901, PWY-1861: 1, 1
- PWY-66, COLANSYN-PWY, PWY-7323: 1, 2
- PWY-5653, NADSYN-PWY, PWY-3502: 1, 0
- PWY-6497, PWY-6499, PWY-6501, PWY-6486, PWY-6516: 1, 1
- benzoate biosynthesis I (CoA-dependent, beta-oxidative): 1, 2
- calendate biosynthesis: 1, 2
- PWY-7771, 12DICHLORETHDEG-PWY: 1, 2
- coenzyme M biosynthesis II: 1, 1